Nucleotide Metabolism in Acaricomes phytoseiuli DSM 14247
Subsystem of EMBL GEMs Acaricomes phytoseiuli DSM 14247, a genome-scale metabolic model of Acaricomes phytoseiuli DSM 14247. It holds 3 reactions and 3 genes.
The model file names no subsystems; reactions are grouped by the subsystem or pathway that their identifiers have in BiGG, VMH, KEGG or MetaCyc, so a group may be only a fragment of its pathway.

1. Adenylate kinase (Inorganic triphosphate) (ADK2), EC 2.7.4.3
   AMP + Inorganic triphosphate ⇌ ADP + Diphosphate  (cytosol)
   Genes: WP_026174508.1

2. CTP synthase  NH3 (CTPS1), EC 6.3.4.2
   ATP + Ammonium + UTP → ADP + CTP + 2 H+ + Phosphate  (cytosol)
   Genes: WP_026174542.1

3. 5-Methylcytosine aminohydrolase (MCSNAH), EC 3.5.4.1
   H+ + H2O + 5-Methylcytosine ⇌ Ammonium + Thymine  (cytosol)
   Genes: WP_018133971.1